Methylglyoxal Degradation IV (SMP0532116)

Organism: Lautropia mirabilis ATCC 51599
Category: Metabolite Pathway / Metabolic
Propagated by homology from SMP0002090

Description
Methylglyoxal, also known as pyruvaldehyde, is a cytotoxic compound derived from pyruvic acid. In E. coli, there are at least eight pathways that are responsible for the detoxification of methylglyoxal. The first reaction in this pathway is the reduction of pyruvaldehyde to (S)-lactaldehyde, along with the cofactor NADH, catalyzed by 2,5-diketo-D-gluconic acid reductase subunits A and B. Following this, (S)-lactaldehyde is dehydrogenated into L-lactic acid by the lactaldehyde dehydrogenase enzyme, also using NAD as a cofactor. Finally, L-lactic acid is converted to pyruvic acid by L-lactate dehydrogenase in a reaction involving the reduction of an electron acceptor. Pyruvic acid is then used in glycolysis and pyruvate dehydrogenase pathways.